A KEGG organism pathway
Organism: Pseudomonas sp. HS6 (Prokaryotes > Bacteria > other Gammaproteobacteria > Pseudomonas)
Genes are placed on KEGG's reference pathway by orthology. The organism may not use every step.

Reaction sequence 1 (genes listed for only part of it):
1) Pyruvate => (R)-2-Methylmalate. Reaction R07399. No gene is listed for this step.
2) (R)-2-Methylmalate <=> 2-Methylmaleate. (R)-2-Methylmalate <=> 2-Methylmaleate + H2O (R03896, EC 4.2.1.35). Catalysed by 3-isopropylmalate/(R)-2-methylmalate dehydratase large subunit: leuC (JJN09_12820), leuC (JJN09_23495); 3-isopropylmalate/(R)-2-methylmalate dehydratase small subunit: leuD (JJN09_12815), leuD (JJN09_23500).
3) 2-Methylmaleate <=> D-erythro-3-Methylmalate. 2-Methylmaleate + H2O <=> D-erythro-3-Methylmalate (R03898, EC 4.2.1.35). Catalysed by 3-isopropylmalate/(R)-2-methylmalate dehydratase large subunit: leuC; 3-isopropylmalate/(R)-2-methylmalate dehydratase small subunit: leuD.
4) D-erythro-3-Methylmalate <=> 2-Oxobutanoate. 2-Oxobutanoate + CO2 + NADH + H+ <=> D-erythro-3-Methylmalate + NAD+ (R00994, EC 1.1.1.85). Catalysed by 3-isopropylmalate dehydrogenase: leuB (JJN09_23510).

Further reactions:
Pyruvate => (S)-2-Acetolactate. (S)-2-Acetolactate + CO2 <=> 2 Pyruvate (R00226, EC 2.2.1.6). Catalysed by acetolactate synthase I/II/III large subunit: JJN09_13850, JJN09_21620; acetolactate synthase I/III small subunit: ilvN (JJN09_21615).
Itaconate <=> Itaconyl-CoA. ATP + Itaconate + CoA <=> ADP + Orthophosphate + Itaconyl-CoA (R02404, EC 6.2.1.5). Catalysed by succinyl-CoA synthetase alpha subunit: sucD (JJN09_24805); succinyl-CoA synthetase beta subunit: sucC (JJN09_24800).

Name of this pathway: C5-Branched dibasic acid metabolism - Pseudomonas sp. HS6
KEGG pathway pshs00660
Class: Metabolism > Carbohydrate metabolism
